One subsystem of 1437008.3 (emmamglass/PATHGENN), a genome-scale metabolic model of Streptococcus pyogenes STAB1102: 16 reactions and 31 genes.
The model file names no subsystems; reactions are grouped by the subsystem or pathway that their identifiers have in BiGG, VMH, KEGG or MetaCyc, so a group may be only a fragment of its pathway.
The model names genes by KEGG entries, such as sph:MGAS10270_Spy1702. These are probably homologs, not this organism's own genes.

1. Protein-N(pai)-phosphohistidine:sugar N(pai)-phosphotransferase, EC 2.7.1.69
   beta-Lactose + Protein N-pros-phosphohistidine ⇌ Lactose-6-phosphate + Protein histidine  (cytosol)
   Genes: sph:MGAS10270_Spy1702 or eft:M395_00605 or smu:SMU_1492 or spy:SPy_1918 or sha:SH0846 or erm:EYR00_14535 or ssch:LH95_06740

2. Lactose 6-phosphate 6-phosphogalactohydrolase, EC 3.2.1.85
   H2O + Lactose-6-phosphate ⇌ beta-D-Glucose + 6-Phospho-D-galactose  (cytosol)
   Genes: spb:M28_Spy1622

3. D-Galactose 6-phosphate ketol-isomerase, EC 5.3.1.26
   6-Phospho-D-galactose ⇌ D-Tagatose 6-phosphate  (cytosol)
   Genes: spm:spyM18_1991 or spa:M6_Spy1447 or spy:SPy_1707 or soz:Spy49_1589c

4. ATP:D-tagatose-6-phosphate 1-phosphotransferase, EC 2.7.1.11, 2.7.1.144, 2.7.1.56
   ATP + D-Tagatose 6-phosphate ⇌ D-Tagatose 1,6-biphosphate + ADP + H+  (cytosol)
   Genes: soz:Spy49_1588c or spm:spyM18_1231 or spa:M6_Spy1445

5. CTP:D-Tagatose 6-phosphate 1-phosphotransferase, EC 2.7.1.11
   CTP + D-Tagatose 6-phosphate ⇌ H+ + CDP + D-Tagatose 1,6-biphosphate  (cytosol)
   Genes: spm:spyM18_1231

6. ITP:D-Tagatose 6-phosphate 1-phosphotransferase, EC 2.7.1.11
   ITP + D-Tagatose 6-phosphate ⇌ H+ + IDP + D-Tagatose 1,6-biphosphate  (cytosol)
   Genes: spm:spyM18_1231

7. UTP:D-Tagatose 6-phosphate 1-phosphotransferase, EC 2.7.1.11
   UTP + D-Tagatose 6-phosphate ⇌ UDP + H+ + D-Tagatose 1,6-biphosphate  (cytosol)
   Genes: spm:spyM18_1231

8. D-Tagatose 1,6-Bisphosphate D-Glyceraldehyde-3-Phosphate-Lyase (Glycerone-Phosphate-Forming), EC 4.1.2.40
   D-Tagatose 1,6-biphosphate ⇌ Glycerone-phosphate + Glyceraldehyde3-phosphate  (cytosol)
   Genes: soz:Spy49_1587c or spy:SPy_1704 or sus:Acid_1436

9. Protein-N(pai)-phosphohistidine:sugar N(pai)-phosphotransferase, EC 2.7.1.69
   Dulcose + Protein N-pros-phosphohistidine ⇌ Galactitol 1-phosphate + Protein histidine  (cytosol)
   Genes: eri:EEI45_00935 or mfun:GXM21_12430 or laca:LAC1533_1953

10. Protein-N(pai)-phosphohistidine:N-Acetyl-D-galactosamine N(pai)-phosphotransferase, EC 2.7.1.69
   N-Acetyl-beta-D-galactosamine + Protein N-pros-phosphohistidine ⇌ N-Acetyl-D-galactosamine 6-phosphate + Protein histidine  (cytosol)
   Genes: spb:M28_Spy0498 or stz:SPYALAB49_000552 or spyh:L897_02815 or spj:MGAS2096_Spy0533

11. Protein-N(Pai)-Phosphohistidine:D-Galactosamine N(Pai)-Phosphotransferase, EC 2.7.1.69
   D-Chondrosamine + Protein N-pros-phosphohistidine ⇌ D-Galactosamine 6-phosphate + Protein histidine  (cytosol)
   Genes: ppe:PEPE_0171 or spyh:L897_02815

12. Sucrose Alpha-Glucohydrolase, EC 3.2.1.10, 3.2.1.20, 3.2.1.26
   H2O + Sucrose ⇌ ALPHA-D-GLUCOSE + D-Fructose  (cytosol)
   Genes: tur:AT726_07565 or spyo:STAB901_07470 or kpj:N559_3834

13. Stachyose Fructohydrolase, EC 3.2.1.26
   Stachyose + H2O ⇌ Manninotriose + D-Fructose  (cytosol)
   Genes: spyo:STAB901_07470 or kpj:N559_3834

14. Raffinose Fructohydrolase, EC 3.2.1.26
   Melitose + H2O ⇌ Melibiose + D-Fructose  (cytosol)
   Genes: spyo:STAB901_07470 or kpj:N559_3834

15. Lactose galactohydrolase, EC 3.2.1.108
   H2O + beta-Lactose ⇌ beta D-Galactose + ALPHA-D-GLUCOSE  (cytosol)
   Genes: spyh:L897_06485

16. UDPglucose:alpha-D-galactose-1-phosphate uridylyltransferase, EC 2.7.7.12
   D-Galactose 1-phosphate + UDP-glucose ⇌ UDP-galactose + Glucose-1-phosphate  (cytosol)
   Genes: efc:EFAU004_01743

Subsystem: Galactose metabolism